SRR9275565.asm1 (Gibbons-Lab/2021_microbiome_course_data): Transport, Outer Membrane
Organism: an organism or community that the file does not name
50 reactions and 10 genes.
The model file names no subsystems; reactions are grouped by the subsystem or pathway that their identifiers have in BiGG, VMH, KEGG or MetaCyc, so a group may be only a fragment of its pathway.

1. 2 5 diketo D gluconate transport via diffusion  extracellular to periplasm (25DKGLCNtex)
   2,5-diketo-D-gluconate [extracellular space] ⇌ 2,5-diketo-D-gluconate [periplasm]

2. Ketogluconate transport via diffusion  extracellular to periplasm (2DHGLCNtex)
   2-Dehydro-D-gluconate [extracellular space] ⇌ 2-Dehydro-D-gluconate [periplasm]
   MetaNetX MNXR94791

3. 3-methylbutanoic acid transport via diffusion (extracellular to periplasm) (3MBtex)
   3-Methylbutanoic acid [extracellular space] ⇌ 3-Methylbutanoic acid [periplasm]
   Genes: k141_311_1
   MetaNetX MNXR94918

4. 4-hydroxybenzaldehyde transport via diffusion (extracellular to periplasm) (4HBALDtex)
   4-Hydroxybenzaldehyde [extracellular space] ⇌ 4-Hydroxybenzaldehyde [periplasm]
   Genes: k141_311_1
   MetaNetX MNXR95006

5. 4-Hydroxybenzoate transport (extracellular) (4HBZtex)
   4-Hydroxybenzoate [extracellular space] ⇌ 4-Hydroxybenzoate [periplasm]
   Genes: k141_311_1
   MetaNetX MNXR95013

6. 4 Oxopentanoate transport via diffusion (4OXPTNtex)
   4 Oxopentanoate [extracellular space] ⇌ 4 Oxopentanoate [periplasm]

7. Ampicilin transport  extracellular (APCtex)
   Ampicillin [extracellular space] ⇌ Ampicillin [periplasm]

8. Arsenate transporter (extracellular to periplasm) (ASO4tex)
   Arsenate [extracellular space] ⇌ Arsenate [periplasm]
   Genes: k141_311_1
   MetaNetX MNXR96076

9. Benzoate transport via diffusion (extracellular to periplasm) (BZtex)
   Benzoate [extracellular space] ⇌ Benzoate [periplasm]
   Genes: k141_311_1
   Rhea 32811, 32812; MetaNetX MNXR96370

10. L Carnosine transport via diffusion  extracellular to periplasm (CARNtex)
   L-Carnosine [extracellular space] ⇌ L-Carnosine [periplasm]

11. Chloramphenicol transport via TolC system (CMtpp)
   Chloramphenicol [periplasm] + H+ [periplasm] → Chloramphenicol [extracellular space] + H+ [cytosol]
   Genes: k141_843_33 or (k141_676_119 and k141_726_51) or (k141_668_112 and k141_676_119 and k141_726_50)
   MetaNetX MNXR96809

12. Co transport via diffusion (extracellular to periplasm) (COt_1)
   Carbon monoxide [extracellular space] ⇌ Carbon monoxide [periplasm]
   Genes: none (spontaneous)
   MetaNetX MNXR96863

13. Cromate transport via diffusion (extracellular to periplasm) (CRO4tex)
   Chromate [extracellular space] ⇌ Chromate [periplasm]
   Genes: k141_311_1
   Rhea 32819, 32820; MetaNetX MNXR96914

14. Doxorubicin transport via TolC system (DOXRBCNtpp)
   Doxorubicin [periplasm] + H+ [periplasm] → Doxorubicin [extracellular space] + H+ [cytosol]
   Genes: k141_676_119 and k141_726_51
   MetaNetX MNXR97761

15. Ferric-dicitrate transport via ton system (extracellular) (FE3DCITtonex)
   Fe(III)dicitrate [extracellular space] + H+ [periplasm] → Fe(III)dicitrate [periplasm] + H+ [cytosol]
   Genes: k141_778_18
   MetaNetX MNXR99509

16. Fe-enterobactin transport via ton system (extracellular) (FEENTERtonex)
   Fe-enterobactin [extracellular space] + H+ [periplasm] → Fe-enterobactin [periplasm] + H+ [cytosol]
   Genes: k141_772_40
   MetaNetX MNXR99549

17. Fusidic acid transport via TolC system (FUSAtpp)
   Fusidic acid [periplasm] + H+ [periplasm] → Fusidic acid [extracellular space] + H+ [cytosol]
   Genes: k141_676_119 and k141_726_51
   MetaNetX MNXR99718

18. Guanine transport via diffusion (extracellular to periplasm) (GUAtex)
   Guanine [extracellular space] ⇌ Guanine [periplasm]
   Genes: k141_311_1
   MetaNetX MNXR100465

19. Bicarbonate transport via diffusion (extracellular to periplasm) (HCO3tex)
   Bicarbonate [extracellular space] ⇌ Bicarbonate [periplasm]
   Rhea 28695, 28696; MetaNetX MNXR100484

20. Heptanoate transport via diffusion  extracellular to periplasm (HPAtexi)
   Heptanoate [extracellular space] → Heptanoate [periplasm]

21. Isobutyrate transport via diffusion (extracellular to periplasm) (IBTtex)
   Isobutyrate [extracellular space] ⇌ Isobutyrate [periplasm]
   Genes: k141_311_1
   MetaNetX MNXR100778

22. L-cysteate transport via ABC system  (extracellular to periplasm) (LCYSTtex)
   L-Cysteate [extracellular space] ⇌ L-Cysteate [periplasm]
   Genes: k141_311_1
   MetaNetX MNXR101035

23. Maltohexaose transport via diffusion (extracellular to periplasm) irreversible (MALTHXtexi)
   Maltohexaose [extracellular space] → Maltohexaose [periplasm]
   MetaNetX MNXR101354

24. MaltoseMaltotriose transport via diffusion (extracellular to periplasm) irreversible (MALTtexi)
   Maltose [extracellular space] → Maltose [periplasm]
   Rhea 33171, 33172; MetaNetX MNXR101364

25. 1-O-methyl-Beta-D-glucuronate via diffusion (extracellular) (METGLCURtex)
   1-O-methyl-Beta-D-glucuronate [extracellular space] ⇌ 1-O-methyl-Beta-D-glucuronate [periplasm]

26. M xylene  outer membrane porin transport (M_Xylt1)
   M-Xylene [extracellular space] ⇌ M-Xylene [periplasm]
   MetaNetX MNXR101794

27. Nitrogen exchange, diffusion (extra-organism to periplasm) (N2tex)
   Nitrogen [extracellular space] ⇌ Nitrogen [periplasm]
   Genes: k141_311_1
   MetaNetX MNXR101799

28. Oxalate:Formate antiporter (extracellular to periplasm) (OXFOtex)
   Oxalate [extracellular space] ⇌ Oxalate [periplasm]
   Genes: k141_311_1
   MetaNetX MNXR102238

29. 7 Phenylheptanoic acid transport via diffusion  extracellular to periplasm (PHEHPAtexi)
   7 Phenylheptanoic acid [extracellular space] → 7 Phenylheptanoic acid [periplasm]

30. 6 Phenylhexanoic transport via diffusion  extracellular to periplasm (PHEHXAtexi)
   6 Phenylhexanoic acid [extracellular space] → 6 Phenylhexanoic acid [periplasm]

31. 8 Phenyloctanoic acid transport via diffusion  extracellular to periplasm (PHEOCTAtexi)
   8 Phenyloctanoic acid [extracellular space] → 8 Phenyloctanoic acid [periplasm]

32. 5 Phenylvaleric acid transport via diffusion  extracellular to periplasm (PHEPTtexi)
   5 phenylvaleric acid [extracellular space] → 5 phenylvaleric acid [periplasm]

33. Propanol transport via diffusion (extracellular to periplasm) (PPOHtex)
   1-Propanol [extracellular space] ⇌ 1-Propanol [periplasm]
   Genes: k141_311_1
   MetaNetX MNXR103125

34. Pentanoate transport via diffusion (extracellular to periplasm) (PTAtex)
   Pentanoate [extracellular space] ⇌ Pentanoate [periplasm]
   Genes: k141_311_1
   MetaNetX MNXR103320

35. P xylene  outer membrane porin transport (P_Xylt1)
   P-methyltoluene [extracellular space] ⇌ P-methyltoluene [periplasm]
   MetaNetX MNXR103388

36. R 3 Hydroxy acid transport diffusion C50  extracellular to periplasm (RHA50tex)
   3 Hydroxypentanoic acid [periplasm] ⇌ 3 Hydroxypentanoic acid [extracellular space]

37. R 3 Hydroxy acid transport diffusion C70  extracellular to periplasm (RHA70tex)
   3 hydroxyheptanoic acid [periplasm] ⇌ 3 hydroxyheptanoic acid [extracellular space]

38. R 3 Hydroxyphenyl acid transport diffusion C50  extracellularperiplasm (RHAP50tex)
   3 Hydroxy 5 phenylpentanoic acic [periplasm] ⇌ 3 Hydroxy 5 phenylpentanoic acic [extracellular space]

39. R 3 Hydroxyphenyl acid transport diffusion C60  extracellularperiplasm (RHAP60tex)
   3 Hydroxy 6 phenylhexanoic acid [periplasm] ⇌ 3 Hydroxy 6 phenylhexanoic acid [extracellular space]

40. R 3 Hydroxyphenyl acid transport diffusion C70  extracellularperiplasm (RHAP70tex)
   3 Hydroxy 7 phenylheptanoic acid [periplasm] ⇌ 3 Hydroxy 7 phenylheptanoic acid [extracellular space]

41. R 3 Hydroxyphenyl acid transport diffusion C80  extracellularperiplasm (RHAP80tex)
   3 Hydroxy 8 phenyloctanoic acid [periplasm] ⇌ 3 Hydroxy 8 phenyloctanoic acid [extracellular space]

42. Salmochelin S4 Fe III transport via ton system extracellular (SALCHS4FEtonex)
   H+ [periplasm] + Salmochelin-S4-Fe-III [extracellular space] → H+ [cytosol] + Salmochelin-S4-Fe-III [periplasm]
   Genes: k141_461_8 or k141_778_18
   MetaNetX MNXR104258

43. Siroheme ton dependend transport system  extracellular to periplasm (SHEMEtonex)
   H+ [periplasm] + Siroheme [extracellular space] → H+ [cytosol] + Siroheme [periplasm]
   Genes: k141_894_102

44. Trinitrotoluene transport via diffusion  extracellular to periplasm  irreversible (TNTtex)
   2 4 6 Trinitrotoluene [extracellular space] → 2 4 6 Trinitrotoluene [periplasm]

45. Toluene  outer membrane porin transport (TOLtex)
   Toluene [extracellular space] ⇌ Toluene [periplasm]
   Genes: k141_311_1
   MetaNetX MNXR104917

46. Tetracycline transport via TolC system (TTRCYCtpp)
   H+ [periplasm] + Tetracycline [periplasm] → H+ [cytosol] + Tetracycline [extracellular space]
   Genes: k141_843_33 or (k141_676_119 and k141_726_51) or (k141_668_112 and k141_676_119 and k141_726_50)
   MetaNetX MNXR104977

47. Novobiocin transport via diffusion (extracellular to periplasm) (NOVBCNtex)
   Novobiocin [extracellular space] ⇌ Novobiocin [periplasm]
   Genes: none (spontaneous)
   Rhea 35175, 35176; MetaNetX MNXR102008

48. Novobiocin transport via TolC system (NOVBCNtpp)
   H+ [periplasm] + Novobiocin [periplasm] → H+ [cytosol] + Novobiocin [extracellular space]
   Genes: k141_676_119 and k141_726_51
   MetaNetX MNXR102009

49. Protoheme transport irreversible out via diffusion (periplasm to extracellular) (PHEMEtiex)
   Protoheme [periplasm] → Protoheme [extracellular space]
   MetaNetX MNXR102625

50. Heme ton dependend transport system  extracellular to periplasm (PHEMEtonex)
   H+ [periplasm] + Protoheme [extracellular space] → H+ [cytosol] + Protoheme [periplasm]
   Genes: k141_894_102